Glyoxylate Metabolism in an organism or community that the file does not name
Subsystem of SRR9220403.asm1 (Gibbons-Lab/2021_microbiome_course_data), a genome-scale metabolic model of an organism or community that the file does not name. It holds 6 reactions and 9 genes.
The model file names no subsystems; reactions are grouped by the subsystem or pathway that their identifiers have in BiGG, VMH, KEGG or MetaCyc, so a group may be only a fragment of its pathway.

1. 4HGLSD, EC 1.2.1.88
   L 4 Hydroxyglutamate semialdehyde + H2O + NAD+ ⇌ L erythro 4 Hydroxyglutamate + 2 H+ + NADH  (cytosol)
   Genes: k141_682_120
   Rhea 31243, 31244; KEGG R05051; MetaNetX MNXR95015

2. Dehydroglycine Hydratase (DHGLYH)
   Dehydroglycine + H2O + H+ → Glyoxylate + Ammonium  (cytosol)
   Genes: none (spontaneous)

3. Glyoxalate carboligase (GLXCL), EC 4.1.1.47
   2 Glyoxylate + H+ → 2-Hydroxy-3-oxopropanoate + CO2  (cytosol)
   Genes: k141_282_7 or k141_672_13
   Rhea 10136, 10137; KEGG R00013; MetaNetX MNXR100303

4. Glycolate dehydrogenase (NAD) (GLYCLTDx), EC 1.1.1.26, 1.1.1.29, 1.1.1.79
   Glyoxylate + H+ + NADH → Glycolate + NAD+  (cytosol)
   Genes: k141_680_27 or k141_682_111 or k141_703_21 or k141_822_62
   Rhea 18229, 18230; KEGG R00717; MetaNetX MNXR100331

5. Glycolate dehydrogenase (NADP) (GLYCLTDy), EC 1.1.1.79
   Glyoxylate + H+ + NADPH → Glycolate + NADP+  (cytosol)
   Genes: k141_682_111 or k141_703_21
   Rhea 10992, 10993; KEGG R00465; MetaNetX MNXR100332

6. Glycerate kinase (GLYCK), EC 2.7.1.31
   ATP + (R)-Glycerate → 3-Phospho-D-glycerate + ADP + H+  (cytosol)
   Genes: k141_282_1 or k141_680_26
   Rhea 23516, 23517; KEGG R01514; MetaNetX MNXR100328